Propanoate metabolism in Limosilactobacillus reuteri
Subsystem of Lactobacillus reuteri strain 114q (Tjmoutinho/Lactobacillus), a genome-scale metabolic model of Limosilactobacillus reuteri. It holds 8 reactions and 12 genes.
The model file names no subsystems; reactions are grouped by the subsystem or pathway that their identifiers have in BiGG, VMH, KEGG or MetaCyc, so a group may be only a fragment of its pathway.

- Pyruvate + D-methylmalonyl-CoA <=> Oxaloacetate + Propionyl-CoA in the cytosol. (S)-2-Methyl-3-oxopropanoyl-CoA:pyruvate carboxyltransferase (EC 2.1.3.1), encoded by 1598_._327_._peg_._2044.
- Pyruvate + Malonyl-CoA <=> Acetyl-CoA + Oxaloacetate in the cytosol. Malonyl-CoA:pyruvate carboxytransferase (EC 2.1.3.1), encoded by 1598_._327_._peg_._2044.
- Phosphate + Propionyl-CoA <=> CoA + Propionyl phosphate in the cytosol. propanoyl-CoA:phosphate propanoyltransferase (EC 2.3.1.-, 2.3.1.222, 2.3.1.8), encoded by 1598_._327_._peg_._1826.
- ATP + Propionate <=> ADP + Propionyl phosphate in the cytosol. ATP:propanoate phosphotransferase (EC 2.7.2.1, 2.7.2.15), encoded by 1598_._327_._peg_._1994.
- NADP + CoA + 3-Oxopropanoate <=> NADPH + H+ + Malonyl-CoA in the cytosol. 3-oxopropanoate:NADP+ oxidoreductase (CoA-malonylating) (EC 1.2.1.-, 1.2.1.18, 1.2.1.75), encoded by 1598_._327_._peg_._981.
- NADH + H+ + Propanal <=> NAD + Optal in the cytosol. Propane-1,3-diol:NAD+ 1-oxidoreductase (EC 1.1.1.1, 1.1.1.202), encoded by 1598_._327_._peg_._1109.
- NAD + 2-Hydroxybutyrate <=> NADH + H+ + 2-Oxobutyrate in the cytosol. 2-Hydroxybutyrate:NAD+ oxidoreductase (EC 1.1.1.27), encoded by 1598_._327_._peg_._119 or 1598_._327_._peg_._1205 or 1598_._327_._peg_._1303 or 1598_._327_._peg_._1628 or 1598_._327_._peg_._2123 or 1598_._327_._peg_._49 or 1598_._327_._peg_._886.
- CoA + 2-Oxobutyrate => Formate + Propionyl-CoA in the cytosol. propanoyl-CoA:formate C-propanoyltransferase (EC 2.3.1.-, 2.3.1.54), no gene assigned.

Genes: 1598_._327_._peg_._2044, 1598_._327_._peg_._981, 1598_._327_._peg_._1826, 1598_._327_._peg_._1994, 1598_._327_._peg_._1109, 1598_._327_._peg_._119, 1598_._327_._peg_._1205, 1598_._327_._peg_._1303, 1598_._327_._peg_._1628, 1598_._327_._peg_._2123, 1598_._327_._peg_._49, 1598_._327_._peg_._886